Microbacterium sp. Leaf179 (dtriadis/ModelSEEDpy): Galactose metabolism
Organism: Microbacterium sp. Leaf179
18 reactions and 16 genes.
The model file names no subsystems; reactions are grouped by the subsystem or pathway that their identifiers have in BiGG, VMH, KEGG or MetaCyc, so a group may be only a fragment of its pathway.

1. UTP:D-Tagatose 6-phosphate 1-phosphotransferase, EC 2.7.1.11
   UTP + D-Tagatose 6-phosphate => UDP + H+ + D-Tagatose 1,6-biphosphate  (cytosol)
   Genes: ASF96_RS06185

2. ATP:D-tagatose-6-phosphate 1-phosphotransferase, EC 2.7.1.11, 2.7.1.144, 2.7.1.56
   ATP + D-Tagatose 6-phosphate <=> ADP + H+ + D-Tagatose 1,6-biphosphate  (cytosol)
   Genes: ASF96_RS06185

3. ITP:D-Tagatose 6-phosphate 1-phosphotransferase, EC 2.7.1.11
   ITP + D-Tagatose 6-phosphate <=> H+ + IDP + D-Tagatose 1,6-biphosphate  (cytosol)
   Genes: ASF96_RS06185

4. D-tagatose 1,6-bisphosphate D-glyceraldehyde-3-phosphate-lyase (glycerone-phosphate-forming), EC 4.1.2.40
   D-Tagatose 1,6-biphosphate <=> Glycerone-phosphate + Glyceraldehyde3-phosphate  (cytosol)
   Genes: ASF96_RS11305 or ASF96_RS11365

5. 3-O-alpha-D-Galactosyl-1D-myo-inositol galactohydrolase, EC 3.2.1.22
   H2O + Galactinol <=> Galactose + L-Inositol  (cytosol)
   Genes: ASF96_RS08300

6. Epimelibiose galactohydrolase, EC 3.2.1.22
   H2O + Epimelibiose <=> Galactose + D-Mannose  (cytosol)
   Genes: ASF96_RS08300

7. Galactosylglycerol galactohydrolase, EC 3.2.1.22
   H2O + Galactosylglycerol <=> Glycerol + Galactose  (cytosol)
   Genes: ASF96_RS08300

8. ATP:D-galactose 1-phosphotransferase, EC 2.7.1.6
   ATP + Galactose => ADP + H+ + D-Galactose 1-phosphate  (cytosol)
   Genes: ASF96_RS15855

9. UTP:alpha-D-galactose-1-phosphate uridylyltransferase, EC 2.7.7.10
   UTP + D-Galactose 1-phosphate => PPi + UDP-galactose  (cytosol)
   Genes: ASF96_RS15860

10. UDPglucose 4-epimerase, EC 5.1.3.2
   UDP-glucose <=> UDP-galactose  (cytosol)
   Genes: ASF96_RS07785 or ASF96_RS09240 or ASF96_RS10075

11. UDP-D-galactopyranose furanomutase, EC 5.4.99.9
   UDP-galactose <=> UDP-D-galacto-1,4-furanose  (cytosol)
   Genes: ASF96_RS05270

12. UDPglucose:alpha-D-galactose-1-phosphate uridylyltransferase, EC 2.7.7.12
   UDP-glucose + D-Galactose 1-phosphate <=> UDP-galactose + Glucose-1-phosphate  (cytosol)
   Genes: ASF96_RS15860

13. ATP:D-galactose 1-phosphotransferase, EC 2.7.1.6
   ATP + alpha-D-Galactose <=> ADP + H+ + D-Galactose 1-phosphate  (cytosol)
   Genes: ASF96_RS15855

14. Melibiitol galactohydrolase, EC 3.2.1.22
   H2O + Melibiitol <=> Galactose + Sorbitol  (cytosol)
   Genes: ASF96_RS08300

15. Lactose galactohydrolase, EC 3.2.1.108, 3.2.1.23
   H2O + LACT <=> Galactose + ALPHA-D-GLUCOSE  (cytosol)
   Genes: ASF96_RS01545 or ASF96_RS04445 or ASF96_RS04465 or ASF96_RS08330 or ASF96_RS14980

16. CTP:D-Tagatose 6-phosphate 1-phosphotransferase, EC 2.7.1.11
   CTP + D-Tagatose 6-phosphate => H+ + CDP + D-Tagatose 1,6-biphosphate  (cytosol)
   Genes: ASF96_RS06185

17. N-Acetyl-D-galactosamine 6-phosphate amidohydrolase, EC 3.5.1.25
   H2O + N-Acetyl-D-galactosamine 6-phosphate <=> Acetate + D-Galactosamine 6-phosphate  (cytosol)
   Genes: ASF96_RS01660

18. a-galactosidase (stachyose), EC 3.2.1.22
   H2O + Stachyose => Galactose + Melitose  (cytosol)
   Genes: ASF96_RS08300

Genes: ASF96_RS06185, ASF96_RS08300, ASF96_RS07785, ASF96_RS09240, ASF96_RS10075, ASF96_RS11305, ASF96_RS11365, ASF96_RS05270, ASF96_RS15860, ASF96_RS01660, ASF96_RS15855, ASF96_RS01545, ASF96_RS04445, ASF96_RS04465, ASF96_RS08330, ASF96_RS14980